Cardiolipin Biosynthesis CL(a-13:0/a-17:0/a-21:0/18:2(9Z,11Z)) (SMP0044361, PW045265)

Organism: Homo sapiens
Category: Disease

Summary:
Cardiolipin (CL) is an important component of the inner mitochondrial membrane where it constitutes about 20% of the total lipid composition. It is essential for the optimal function of numerous enzymes that are involved in mitochondrial energy metabolism. (Wikipedia) Cardiolipin biosynthesis occurs mainly in the mitochondria, but there also exists an alternative synthesis route for CDP-diacylglycerol that takes place in the endoplasmic reticulum. This second route may supplement this pathway. All membrane-localized enzymes are coloured dark green in the image. First, dihydroxyacetone phosphate (or glycerone phosphate) from glycolysis is used by the cytosolic enzyme glycerol-3-phosphate dehydrogenase [NAD(+)] to synthesize sn-glycerol 3-phosphate. Second, the mitochondrial outer membrane enzyme glycerol-3-phosphate acyltransferase esterifies an acyl-group to the sn-1 position of sn-glycerol 3-phosphate to form 1-acyl-sn-glycerol 3-phosphate (lysophosphatidic acid or LPA). Third, the enzyme 1-acyl-sn-glycerol-3-phosphate acyltransferase converts LPA into phosphatidic acid (PA or 1,2-diacyl-sn-glycerol 3-phosphate) by esterifying an acyl-group to the sn-2 position of the glycerol backbone. PA is then transferred to the inner mitochondrial membrane to continue cardiolipin synthesis. Fourth, magnesium-dependent phosphatidate cytidylyltransferase catalyzes the conversion of PA into CDP-diacylglycerol. Fifth, CDP-diacylglycerol--glycerol-3-phosphate 3-phosphatidyltransferase synthesizes phosphatidylglycerophosphate (PGP). Sixth, phosphatidylglycerophosphatase and protein-tyrosine phosphatase dephosphorylates PGP to form phosphatidylglycerol (PG). Last, cardiolipin synthase catalyzes the synthesis of cardiolipin by transferring a phosphatidyl group from a second CDP-diacylglycerol to PG. It requires a divalent metal cation cofactor. Newly synthesized cardiolipins undergo remodeling, a process carried out by the enzyme tafazzin. A mutated tafazzin gene disrupts this post-synthetic remodeling and causes Barth syndrome (BTHS), an X-linked human disease (PMID: 16973164). BTHS patients seem to lack acyl specificity and consequently, many potential cardiolipin species can exist (PMID: 16226238).

Reactions:
1. NADH + Dihydroxyacetone phosphate + Hydrogen Ion => NAD + Glycerol 3-phosphate; catalysed by Glycerol-3-phosphate dehydrogenase [NAD(+)], cytoplasmic (GPD1)
2. Anteisotridecanoyl-CoA + Glycerol 3-phosphate => Coenzyme A + LPA(a-13:0/0:0); catalysed by Glycerol-3-phosphate acyltransferase 1, mitochondrial (GPAM)
3. Anteisoheptadecanoyl-CoA + LPA(a-13:0/0:0) => Coenzyme A + PA(a-13:0/a-17:0); catalysed by 1-acyl-sn-glycerol-3-phosphate acyltransferase epsilon (AGPAT5)
4. Cytidine triphosphate + PA(a-13:0/a-17:0) => CDP-DG(a-13:0/a-17:0) + Pyrophosphate; catalysed by Phosphatidate cytidylyltransferase 2 (CDS2); EC 2.7.7.41
5. CDP-DG(a-13:0/a-17:0) + Glycerol 3-phosphate => Cytidine monophosphate + PGP(a-13:0/a-17:0); catalysed by CDP-diacylglycerol--glycerol-3-phosphate 3-phosphatidyltransferase, mitochondrial (PGS1); EC 2.7.8.5
6. Water + PGP(a-13:0/a-17:0) => PG(a-13:0/a-17:0) + Phosphate; catalysed by Phosphatidylglycerophosphatase and protein-tyrosine phosphatase 1 (PTPMT1)
7. PG(a-13:0/a-17:0) + CDP-DG(a-21:0/18:2(9Z,11Z)) => Cytidine monophosphate + CL(a-13:0/a-17:0/a-21:0/18:2(9Z,11Z)); catalysed by Cardiolipin synthase (CRLS1)

Linked pathways:
Glycolysis via Dihydroxyacetone phosphate

Proteins:
Phosphatidate cytidylyltransferase 2 (CDS2, O95674); Cardiolipin synthase (CRLS1, Q9UJA2); CDP-diacylglycerol--glycerol-3-phosphate 3-phosphatidyltransferase, mitochondrial (PGS1, Q32NB8); Glycerol-3-phosphate acyltransferase 1, mitochondrial (GPAM, Q9HCL2); Glycerol-3-phosphate dehydrogenase [NAD(+)], cytoplasmic (GPD1, P21695); Phosphatidylglycerophosphatase and protein-tyrosine phosphatase 1 (PTPMT1, Q8WUK0); 1-acyl-sn-glycerol-3-phosphate acyltransferase epsilon (AGPAT5, Q9NUQ2)

Metabolites:
Anteisoheptadecanoyl-CoA; Anteisotridecanoyl-CoA; CDP-DG(a-13:0/a-17:0); CDP-DG(a-21:0/18:2(9Z,11Z)); CL(a-13:0/a-17:0/a-21:0/18:2(9Z,11Z)); Coenzyme A; Cytidine monophosphate; Cytidine triphosphate; Dihydroxyacetone phosphate; Glycerol 3-phosphate; Hydrogen Ion; LPA(a-13:0/0:0); NAD; NADH; PA(a-13:0/a-17:0); PG(a-13:0/a-17:0); PGP(a-13:0/a-17:0); Phosphate; Pyrophosphate; Water

References:
PMID 16678169, PMID 21173190, PMID 22409430, PMID 18238778, PMID 16460752, PMID 24549054, PMID 7772607, PMID 14702039, PMID 17974005